Starch and sucrose metabolism in an organism or community that the file does not name
Subsystem of Pseudomonas_E_iridis_S37_bc32__testmultiplegenomes_RAST_fbamodel_SEED_model (TheMEMOLab/SalmonMicrobialGenomeAtlas_SMGA), a genome-scale metabolic model of an organism or community that the file does not name. It holds 8 reactions and 6 genes.
The model file names no subsystems; reactions are grouped by the subsystem or pathway that their identifiers have in BiGG, VMH, KEGG or MetaCyc, so a group may be only a fragment of its pathway.

1. Maltose alpha-D-glucosylmutase (rxn01134_c0), EC 5.4.99.16
   Maltose ⇌ TRHL  (cytosol_0)
   Genes: Pseudomonas_E_iridis_S37_bc32__testmultiplegenomes.RAST.CDS.2251

2. Maltose phosphate 1 beta D glucosyltransferase (rxn01132_c0), EC 2.4.1.8
   Phosphate + Maltose ⇌ D-Glucose + beta-D-Glucose 1-phosphate  (cytosol_0)
   Genes: Pseudomonas_E_iridis_S37_bc32__testmultiplegenomes.RAST.CDS.4590

3. Amylomaltase (maltotetraose) (rxn08127_c0), EC 2.4.1.25, 2.4.1.8, 3.2.1.20
   Maltose + Maltotetraose ⇌ D-Glucose + Maltopentaose  (cytosol_0)
   Genes: Pseudomonas_E_iridis_S37_bc32__testmultiplegenomes.RAST.CDS.2235

4. Amylomaltase (maltopentaose) (rxn08128_c0), EC 2.4.1.25, 2.4.1.8, 3.2.1.20
   Maltose + Maltopentaose ⇌ D-Glucose + Maltohexaose  (cytosol_0)
   Genes: Pseudomonas_E_iridis_S37_bc32__testmultiplegenomes.RAST.CDS.2235

5. alpha,alpha-Trehalose-6-phosphate phosphoglucohydrolase (rxn00606_c0), EC 3.2.1.122, 3.2.1.93
   H2O + Trehalose 6-phosphate ⇌ D-Glucose + D-glucose-6-phosphate  (cytosol_0)
   Genes: Pseudomonas_E_iridis_S37_bc32__testmultiplegenomes.RAST.CDS.351

6. Amylomaltase (maltotriose) (rxn08126_c0), EC 2.4.1.25, 2.4.1.8, 3.2.1.20
   Maltose + Amylotriose ⇌ D-Glucose + Maltotetraose  (cytosol_0)
   Genes: Pseudomonas_E_iridis_S37_bc32__testmultiplegenomes.RAST.CDS.2235

7. CTP alpha D glucose 1 phosphate cytidylyltransferase (rxn00702_c0), EC 2.7.7.33
   CTP + Glucose-1-phosphate → PPi + CDP-glucose  (cytosol_0)
   Genes: Pseudomonas_E_iridis_S37_bc32__testmultiplegenomes.RAST.CDS.3409

8. cellobiose glucohydrolase (rxn00222_c0), EC 3.2.1.21, 3.2.1.74
   H2O + CELB → 2 D-Glucose  (cytosol_0)
   Genes: Pseudomonas_E_iridis_S37_bc32__testmultiplegenomes.RAST.CDS.3608